De Novo Triacylglycerol Biosynthesis TG(22:1(13Z)/18:1(9Z)/18:2(9Z,12Z)) (PW157740)

Organism: Bos taurus
Category: Metabolic
Propagated by homology from PW024416

Description:
A triglyceride (TG, triacylglycerol, TAG, or triacylglyceride) is an ester derived from glycerol and three fatty acids. Triglycerides are the main constituents of body fat in humans and other animals, as well as vegetable fat. They are also present in the blood to enable the bidirectional transference of adipose fat and blood glucose from the liver, and are a major component of human skin oils. (Wikipedia) De novo biosynthesis of triglycerides is also known as the phosphatidic acid pathway, and it is mainly associated with the liver and adipose tissue. All membrane-localized enzymes are coloured dark green in the image. First, dihydroxyacetone phosphate (or glycerone phosphate) from glycolysis is used by the cytosolic enzyme glycerol-3-phosphate dehydrogenase [NAD(+)] to synthesize sn-glycerol 3-phosphate. Second, the mitochondrial outer membrane enzyme glycerol-3-phosphate acyltransferase esterifies an acyl-group to the sn-1 position of sn-glycerol 3-phosphate to form 1-acyl-sn-glycerol 3-phosphate (lysophosphatidic acid or LPA). The next three steps are localized to the endoplasmic reticulum membrane. The enzyme 1-acyl-sn-glycerol-3-phosphate acyltransferase converts LPA into phosphatidic acid (1,2-diacyl-sn-glycerol 3-phosphate) by esterifying an acyl-group to the sn-2 position of the glycerol backbone. Next, magnesium-dependent phosphatidate phosphatase catalyzes the conversion of phosphatidic acid into diacylglycerol. Last, the enzyme diacylglycerol O-acyltransferase synthesizes triacylglycerol from diacylglycerol and a fatty acyl-CoA.

Reactions among these elements:
1. Dihydroxyacetone phosphate + NADH => Glycerol 3-phosphate + NAD; enzyme: Glycerol-3-phosphate dehydrogenase [NAD(+)], cytoplasmic (GPD1)
2. Erucoyl-CoA + Glycerol 3-phosphate => Coenzyme A + LysoPA(22:1(13Z)/0:0); enzyme: Glycerol-3-phosphate acyltransferase (GNPAT)
3. LysoPA(22:1(13Z)/0:0) + Oleoyl-CoA => Coenzyme A + PA(22:1(13Z)/18:1(9Z)); enzyme: 1-Acyl-sn-glycerol-3-phosphate acyltransferase
4. PA(22:1(13Z)/18:1(9Z)) + Water => DG(22:1(13Z)/18:1(9Z)/0:0) + Phosphate; enzyme: Phosphatidate phosphatase
5. DG(22:1(13Z)/18:1(9Z)/0:0) + Linoleoyl-CoA => TG(22:1(13Z)/18:1(9Z)/18:2(9Z,12Z)) + Coenzyme A; enzyme: Diacylglycerol O-acyltransferase

Proteins:
Glycerol-3-phosphate dehydrogenase [NAD(+)], cytoplasmic (GPD1, Q5EA88)

Metabolites:
Coenzyme A; DG(22:1(13Z)/18:1(9Z)/0:0); Dihydroxyacetone phosphate; Erucoyl-CoA; Glycerol 3-phosphate; Hydrogen Ion; Linoleoyl-CoA; LysoPA(22:1(13Z)/0:0); NAD; NADH; Oleoyl-CoA; PA(22:1(13Z)/18:1(9Z)); Phosphate; TG(22:1(13Z)/18:1(9Z)/18:2(9Z,12Z)); Water